# Flagellar assembly - Vibrio sp. sp1
KEGG pathway vip02040
Organism: Vibrio sp. sp1 (Prokaryotes > Bacteria > other Gammaproteobacteria > Vibrio)
Genes are placed on KEGG's reference pathway by orthology. The organism may not use every step.
Class: Cellular Processes > Cell motility

## Genes
fliE (H9L11_02375): (GenBank) flagellar hook-basal body complex protein FliE [K02408]
fliE (H9L11_18245): (GenBank) flagellar hook-basal body complex protein FliE [K02408]
fliF (H9L11_02370): (GenBank) flagellar M-ring protein FliF [K02409]
fliF (H9L11_18250): (GenBank) flagellar M-ring protein FliF [K02409]
fliG (H9L11_02365): (GenBank) flagellar motor switch protein FliG [K02410]
H9L11_18255: flagellar motor switch protein FliG [K02410]
fliH (H9L11_02360): (GenBank) flagellar assembly protein FliH [K02411]
H9L11_18260: flagellar assembly protein H [K02411]
fliI (H9L11_02355): (GenBank) flagellar protein export ATPase FliI [K02412; EC 7.4.2.8]
fliI (H9L11_18265): (GenBank) flagellar protein export ATPase FliI [K02412; EC 7.4.2.8]
fliJ (H9L11_02350): (GenBank) flagella biosynthesis chaperone FliJ [K02413]
H9L11_02340: flagellar hook-length control protein FliK [K02414]
H9L11_18165: flagellar hook-length control protein FliK [K02414]
fliL (H9L11_02335): (GenBank) flagellar basal body-associated protein FliL [K02415]
fliL (H9L11_06120): (GenBank) flagellar basal body-associated protein FliL [K02415]
H9L11_18160: flagellar basal body-associated FliL family protein [K02415]
fliM (H9L11_02330): (GenBank) flagellar motor switch protein FliM [K02416]
fliN (H9L11_02325): (GenBank) flagellar motor switch protein FliN [K02417]
fliN (H9L11_18225): (GenBank) flagellar motor switch protein FliN [K02417]
fliO (H9L11_02320): (GenBank) flagellar biosynthetic protein FliO [K02418]
fliP (H9L11_02315): (GenBank) flagellar type III secretion system pore protein FliP [K02419]
fliP (H9L11_18220): (GenBank) flagellar type III secretion system pore protein FliP [K02419]
fliQ (H9L11_02310): (GenBank) flagellar biosynthesis protein FliQ [K02420]
fliQ (H9L11_18215): (GenBank) flagellar biosynthesis protein FliQ [K02420]
fliR (H9L11_02305): (GenBank) flagellar type III secretion system protein FliR [K02421]
fliR (H9L11_18210): (GenBank) flagellar biosynthetic protein FliR [K02421]
flhA (H9L11_02295): (GenBank) flagellar biosynthesis protein FlhA [K02400]
flhA (H9L11_18200): (GenBank) flagellar biosynthesis protein FlhA [K02400]
flhB (H9L11_02300): (GenBank) flagellar biosynthesis protein FlhB [K02401]
flhB (H9L11_18205): (GenBank) flagellar type III secretion system protein FlhB [K02401]
flgA (H9L11_10935): (GenBank) flagellar basal body P-ring formation protein FlgA [K02386]
flgA (H9L11_15950): (GenBank) flagellar basal body P-ring formation protein FlgA [K02386]
flgB (H9L11_10950): (GenBank) flagellar basal body rod protein FlgB [K02387]
flgB (H9L11_15945): (GenBank) flagellar basal body rod protein FlgB [K02387]
flgC (H9L11_10955): (GenBank) flagellar basal body rod protein FlgC [K02388]
flgC (H9L11_15940): (GenBank) flagellar basal body rod protein FlgC [K02388]
flgD (H9L11_10960): (GenBank) flagellar hook assembly protein FlgD [K02389]
flgD (H9L11_15935): (GenBank) flagellar hook assembly protein FlgD [K02389]
flgE (H9L11_10965): (GenBank) flagellar hook protein FlgE [K02390]
flgE (H9L11_15930): (GenBank) flagellar basal body protein FlgE [K02390]
flgF (H9L11_10970): (GenBank) flagellar basal-body rod protein FlgF [K02391]
flgF (H9L11_15925): (GenBank) flagellar basal-body rod protein FlgF [K02391]
flgG (H9L11_10975): (GenBank) flagellar basal-body rod protein FlgG [K02392]
flgG (H9L11_15920): (GenBank) flagellar basal-body rod protein FlgG [K02392]
flgH (H9L11_10980): (GenBank) flagellar basal body L-ring protein FlgH [K02393]
flgH (H9L11_15915): (GenBank) flagellar basal body L-ring protein FlgH [K02393]
H9L11_10985: flagellar basal body P-ring protein FlgI [K02394]
H9L11_15910: flagellar basal body P-ring protein FlgI [K02394]
flgJ (H9L11_10990): (GenBank) flagellar assembly peptidoglycan hydrolase FlgJ [K02395]
H9L11_15905: rod-binding protein [K02395]
flgK (H9L11_10995): (GenBank) flagellar hook-associated protein FlgK [K02396]
flgK (H9L11_15900): (GenBank) flagellar hook-associated protein FlgK [K02396]
flgL (H9L11_11000): (GenBank) flagellar hook-associated protein FlgL [K02397]
flgL (H9L11_15895): (GenBank) flagellar hook-associated protein FlgL [K02397]
H9L11_10915: hypothetical protein [K24344]
flgP (H9L11_10920): (GenBank) flagellar assembly lipoprotein FlgP [K09860]
H9L11_10910: flagella assembly protein FlgT [K24343]
H9L11_05275: sel1 repeat family protein [K21217]
H9L11_01775: OmpA family protein [K21218]
H9L11_18235: OmpA family protein [K21218]
H9L11_02415: flagellin [K02406]
H9L11_02420: flagellin [K02406]
H9L11_02425: flagellin [K02406]
H9L11_03865: flagellin [K02406]
H9L11_11005: flagellin [K02406]
H9L11_11010: flagellin [K02406]
H9L11_11015: flagellin [K02406]
lafA (H9L11_18190): (GenBank) lateral flagellin LafA [K02406]
fliD (H9L11_02405): (GenBank) flagellar filament capping protein FliD [K02407]
fliD (H9L11_18180): (GenBank) flagellar filament capping protein FliD [K02407]
fliS (H9L11_02395): (GenBank) flagellar export chaperone FliS [K02422]
fliS (H9L11_18175): (GenBank) flagellar export chaperone FliS [K02422]
pomA (H9L11_10450): (GenBank) flagellar motor protein PomA [K02556]
motA (H9L11_18150): (GenBank) flagellar motor stator protein MotA [K02556]
H9L11_10455: flagellar motor protein MotB [K02557]
H9L11_18145: OmpA family protein [K02557]
flgM (H9L11_10930): (GenBank) flagellar biosynthesis anti-sigma factor FlgM [K02398]
flgM (H9L11_15955): (GenBank) flagellar biosynthesis anti-sigma factor FlgM [K02398]
flgN (H9L11_10925): (GenBank) flagellar export chaperone FlgN [K02399]
flgN (H9L11_15960): (GenBank) flagellar export chaperone FlgN [K02399]
rpoD (H9L11_08840): (GenBank) RNA polymerase sigma factor RpoD [K03086]
H9L11_02390: sigma-54-dependent Fis family transcriptional regulator [K10941]
H9L11_04590: RNA polymerase factor sigma-54 [K03092]
H9L11_02380: sigma-54-dependent Fis family transcriptional regulator [K10943]
H9L11_18240: sigma-54-dependent Fis family transcriptional regulator [K10943]
H9L11_02280: RNA polymerase sigma factor FliA [K02405]
H9L11_18155: FliA/WhiG family RNA polymerase sigma factor [K02405]
